Cell Envelope Biosynthesis in Achromobacter xylosoxidans
Subsystem of Achromobacter xylosoxidans PCF1_G1418 (cristalzucsd/Achromobacter_xylosoxidans), a genome-scale metabolic model of Achromobacter xylosoxidans. It holds 116 reactions and 73 genes.
The model file names no subsystems; reactions are grouped by the subsystem or pathway that their identifiers have in BiGG, VMH, KEGG or MetaCyc, so a group may be only a fragment of its pathway.

1. Phosphoglucosamine mutase (PGAMT), EC 5.4.2.10
   D-Glucosamine 1-phosphate <-> D-Glucosamine 6-phosphate  (cytoplasm)
   Genes: fig|222.450.peg.2971
   Rhea 23427, 23425; KEGG R02060; MetaNetX MNXR102526

2. UTP-glucose-1-phosphate uridylyltransferase (irreversible) (GALUi), EC 2.7.7.9, 2.7.7.64
   H+ + UTP + D-Glucose 1-phosphate -> Diphosphate + UDPglucose  (cytoplasm)
   Genes: fig|222.450.peg.671 or fig|222.450.peg.4682
   Rhea 19889, 19892; KEGG R00289; MetaNetX MNXR143121

3. UDPglucose 6-dehydrogenase (UDPGD), EC 1.1.1.22
   2 NAD+ + UDPglucose + H2O -> 3 H+ + 2 NADH + UDP-D-glucuronate  (cytoplasm)
   Genes: fig|222.450.peg.1456 or fig|222.450.peg.4488
   Rhea 23598, 23599; KEGG R00286; MetaNetX MNXR141783

4. Undecaprenyl-phosphate glucose phosphotransferase (UDPGPT)
   UDPglucose + Undecaprenyl phosphate <-> Undecaprenol-diphosphate-glucose + UMP  (cytoplasm)
   Genes: fig|222.450.peg.3372

5. Glucosamine-1-phosphate N-acetyltransferase (G1PACT), EC 2.3.1.4, 2.3.1.157
   D-Glucosamine 1-phosphate + Acetyl-CoA -> H+ + N-Acetyl-D-glucosamine 1-phosphate + CoA  (cytoplasm)
   Genes: fig|222.450.peg.1458
   MetaNetX MNXR99841

6. UDP-N-acetylglucosamine diphosphorylase (UAGDP), EC 2.7.7.23
   H+ + N-Acetyl-D-glucosamine 1-phosphate + UTP -> Diphosphate + UDP-N-acetyl-D-glucosamine  (cytoplasm)
   Genes: fig|222.450.peg.1458
   MetaNetX MNXR105033

7. UDP-N-acetylglucosamine 1-carboxyvinyltransferase (UAGCVT), EC 2.5.1.7
   Phosphoenolpyruvate + UDP-N-acetyl-D-glucosamine -> Phosphate + UDP-N-acetyl-3-O-(1-carboxyvinyl)-D-glucosamine  (cytoplasm)
   Genes: fig|222.450.peg.3942 or fig|222.450.peg.1504
   Rhea 18681, 18682; KEGG R00660; MetaNetX MNXR105032

8. UDP-N-acetylenolpyruvoylglucosamine reductase (UAPGR), EC 1.3.1.98
   H+ + UDP-N-acetyl-3-O-(1-carboxyvinyl)-D-glucosamine + NADPH -> UDP-N-acetylmuramate + NADP+  (cytoplasm)
   Genes: fig|222.450.peg.633
   Rhea 12251, 12250; KEGG R03192; MetaNetX MNXR141027

9. UDP-N-acetylmuramoyl-L-alanine synthetase (UAMAS), EC 6.3.2.8
   UDP-N-acetylmuramate + ATP + L-Alanine -> H+ + ADP + Phosphate + UDP-N-acetylmuramoyl-L-alanine  (cytoplasm)
   Genes: fig|222.450.peg.877
   Rhea 23372, 23374; KEGG R03193; MetaNetX MNXR141024

10. UDP-N-acetylmuramoyl-L-alanyl-D-glutamate synthetase (UAMAGS), EC 6.3.2.9
   ATP + UDP-N-acetylmuramoyl-L-alanine + D-Glutamate -> H+ + ADP + Phosphate + UDP-N-acetylmuramoyl-L-alanyl-D-glutamate  (cytoplasm)
   Genes: fig|222.450.peg.880
   Rhea 16430, 16429; KEGG R02783; MetaNetX MNXR105038

11. UDP-N-acetylmuramoyl-L-alanyl-D-glutamyl-meso-2,6-diaminopimelate synthetase (UAAGDS), EC 6.3.2.13
   ATP + Meso-2,6-Diaminoheptanedioate + UDP-N-acetylmuramoyl-L-alanyl-D-glutamate -> H+ + ADP + Phosphate + UDP-N-acetylmuramoyl-L-alanyl-D-gamma-glutamyl-meso-2,6-diaminopimelate  (cytoplasm)
   Genes: fig|222.450.peg.882
   MetaNetX MNXR105013

12. UDP-N-acetylmuramoyl-L-alanyl-D-glutamyl-meso-2,6-diaminopimeloyl-D-alanyl-D-alanine synthetase (UGMDDS), EC 6.3.2.10
   ATP + UDP-N-acetylmuramoyl-L-alanyl-D-gamma-glutamyl-meso-2,6-diaminopimelate + D-Alanyl-D-alanine -> H+ + ADP + Phosphate + UDP-N-acetylmuramoyl-L-alanyl-D-glutamyl-meso-2,6-diaminopimeloyl-D-alanyl-D-alanine  (cytoplasm)
   Genes: fig|222.450.peg.882
   MetaNetX MNXR105094

13. Phospho-N-acetylmuramoyl-pentapeptide-transferase (meso-2,6-diaminopimelate) (PAPPT3), EC 2.7.8.13
   UDP-N-acetylmuramoyl-L-alanyl-D-glutamyl-meso-2,6-diaminopimeloyl-D-alanyl-D-alanine + Undecaprenyl phosphate -> UMP + Undecaprenyl-diphospho-N-acetylmuramoyl-L-alanyl-D-glutamyl-meso-2,6-diaminopimeloyl-D-alanyl-D-alanine  (cytoplasm)
   Genes: fig|222.450.peg.881
   MetaNetX MNXR102373

14. UDP-N-acetylglucosamine-N-acetylmuramyl-(pentapeptide)pyrophosphoryl-undecaprenol N-acetylglucosamine transferase (UAGPT3), EC 2.4.1.227
   Undecaprenyl-diphospho-N-acetylmuramoyl-L-alanyl-D-glutamyl-meso-2,6-diaminopimeloyl-D-alanyl-D-alanine + UDP-N-acetyl-D-glucosamine -> H+ + Undecaprenyl-diphospho-N-acetylmuramoyl-(N-acetylglucosamine)-L-ala-D-glu-meso-2,6-diaminopimeloyl-D-ala-D-ala + UDP  (cytoplasm)
   Genes: fig|222.450.peg.878
   Rhea 31228, 31227; KEGG R05032, R06174; MetaNetX MNXR139325

15. UDP-N-acetylglucosamine 2-epimerase (UAG2E), EC 5.1.3.14
   UDP-N-acetyl-D-glucosamine <-> UDP-N-acetyl-D-mannosamine  (cytoplasm)
   Genes: fig|222.450.peg.242
   Rhea 17214, 17215; KEGG R00420; MetaNetX MNXR141025

16. UDP-N-acetyl-D-mannosamine oxidoreductase (UACMAMO), EC 1.1.1.336
   2 NAD+ + UDP-N-acetyl-D-mannosamine + H2O -> 3 H+ + UDP-N-acetyl-D-mannosaminouronate + 2 NADH  (cytoplasm)
   Genes: fig|222.450.peg.2414
   Rhea 25782, 25780; KEGG R03317; MetaNetX MNXR141283

17. UDP-N-acetylglucosamine:undecaprenylphosphate N-acetylglucosamine -1-phosphate transferase (ACGAMT)
   UDP-N-acetyl-D-glucosamine + Undecaprenyl phosphate -> UMP + Undecaprenyl diphospho N-acetyl-glucosamine  (cytoplasm)
   Genes: fig|222.450.peg.2413
   MetaNetX MNXR95251

18. Glutamine-fructose-6-phosphate transaminase (GF6PTA), EC 2.6.1.16
   L-Glutamine + D-Fructose 6-phosphate -> L-Glutamate + D-Glucosamine 6-phosphate  (cytoplasm)
   Genes: fig|222.450.peg.1453
   MetaNetX MNXR100107

19. Glutamate racemase (GLUR), EC 5.1.1.3
   D-Glutamate <-> L-Glutamate  (cytoplasm)
   Genes: fig|222.450.peg.2766
   Rhea 12813, 12814; KEGG R00260; MetaNetX MNXR100288

20. DTDP-4-amino-4,6-dideoxy-D-glucose transaminase (TDPAGTA), EC 2.6.1.59
   DTDP-4-dehydro-6-deoxy-D-glucose + L-Glutamate -> 2-Oxoglutarate + DTDP-4-amino-4,6-dideoxy-D-galactose  (cytoplasm)
   Genes: fig|222.450.peg.1904
   Rhea 28633, 28632; KEGG R04438; MetaNetX MNXR104758

21. Mannose-1-phosphate guanylyltransferase (GDP) (MAN1PT2), EC 2.7.7.22
   H+ + D-Mannose 1-phosphate + GDP -> Phosphate + GDP-D-mannose  (cytoplasm)
   Genes: fig|222.450.peg.3370
   Rhea 12906, 12908; KEGG R00883; MetaNetX MNXR101376

22. GDP-D-mannose dehydratase (GMAND), EC 4.2.1.47
   GDP-D-mannose -> H2O + GDP-4-dehydro-6-deoxy-D-mannose  (cytoplasm)
   Genes: fig|222.450.peg.3368
   Rhea 23823, 23822; KEGG R00888; MetaNetX MNXR100377

23. GDP-4-dehydro-6-deoxy-D-mannose epimerase (GDMANE), EC 5
   GDP-4-dehydro-6-deoxy-D-mannose -> GDP-4-oxo-L-fucose  (cytoplasm)
   Genes: fig|222.450.peg.3367
   MetaNetX MNXR100087

24. GDP-4-oxo-L-fucose reductase (GOFUCR), EC 1.1.1.271
   H+ + GDP-4-oxo-L-fucose + NADPH -> NADP+ + GDP-L-fucose  (cytoplasm)
   Genes: fig|222.450.peg.3367
   MetaNetX MNXR100393

25. GDP-mannose mannosyl hydrolase (GDPMNH)
   GDP-D-mannose + H2O -> H+ + GDP + D-Mannose  (cytoplasm)
   Genes: fig|222.450.peg.3371
   Rhea 28102, 28104; MetaNetX MNXR100091

26. Myo-inositol 1-phosphatase (MI1PP), EC 3.1.3.25
   1D-myo-Inositol 1-phosphate + H2O -> Phosphate + Myo-Inositol  (cytoplasm)
   Genes: fig|222.450.peg.853 or fig|222.450.peg.3289
   Rhea 27670, 27671; KEGG R01185; MetaNetX MNXR101570

27. Fatty-acid-CoA ligase (hexadecanoate transport via vectoral Co-A coupling) (FACOAL160t2pp)
   Hexadecanoate (n-C16:0) [periplasm] + H+ [periplasm] + ATP [cytoplasm] + CoA [cytoplasm] -> H+ [cytoplasm] + Diphosphate [cytoplasm] + Palmitoyl-CoA (n-C16:0CoA) [cytoplasm] + AMP [cytoplasm]
   Genes: fig|222.450.peg.854 or fig|222.450.peg.788 or fig|222.450.peg.724 or fig|222.450.peg.5197 or fig|222.450.peg.5181 or fig|222.450.peg.4776 or fig|222.450.peg.4659 or fig|222.450.peg.4158 or fig|222.450.peg.3851 or fig|222.450.peg.3562 or fig|222.450.peg.3419 or fig|222.450.peg.3346 or fig|222.450.peg.3081 or fig|222.450.peg.3081 or fig|222.450.peg.2927 or fig|222.450.peg.2153 or fig|222.450.peg.2004
   Rhea 51716, 51719; MetaNetX MNXR99155

28. Fatty-acid-CoA thioesterase (hexadecanoate) (FACOAE160), EC 3.1.2.22, 3.1.2.2
   Palmitoyl-CoA (n-C16:0CoA) + H2O -> H+ + Hexadecanoate (n-C16:0) + CoA  (cytoplasm)
   Genes: fig|222.450.peg.1365
   Rhea 16648, 16645; KEGG R01274; MetaNetX MNXR99131

29. Acyl-[acyl-carrier-protein] synthetase  (n-C16:0) (AACPS3), EC 6.2.1.20
   ATP + Hexadecanoate (n-C16:0) + Acyl carrier protein -> Diphosphate + AMP + Palmitoyl-ACP (n-C16:0ACP)  (cytoplasm)
   Genes: fig|222.450.peg.384
   MetaNetX MNXR95142

30. 3-oxoacyl-[acyl-carrier-protein] synthase (n-C18:0) (3OAS180), EC 2.3.1.41
   H+ + Malonyl-[acyl-carrier protein] + Palmitoyl-ACP (n-C16:0ACP) -> 3-Oxooctadecanoyl-[acyl-carrier protein] + CO2 + Acyl carrier protein  (cytoplasm)
   Genes: fig|222.450.peg.5335 or fig|222.450.peg.5332 or fig|222.450.peg.1864
   MetaNetX MNXR94961

31. 3-oxoacyl-[acyl-carrier-protein] reductase (n-C18:0) (3OAR180), EC 1.1.1.100
   H+ + NADPH + 3-Oxooctadecanoyl-[acyl-carrier protein] <-> (R)-3-Hydroxyoctadecanoyl-[acyl-carrier protein] + NADP+  (cytoplasm)
   Genes: fig|222.450.peg.385 or fig|222.450.peg.5334
   MetaNetX MNXR94948

32. 3-hydroxyacyl-[acyl-carrier-protein] dehydratase (n-C18:0) (3HAD180), EC 4.2.1.61, 4.2.1.-, 2.3.1.-
   (R)-3-Hydroxyoctadecanoyl-[acyl-carrier protein] -> Trans-octadec-2-enoyl-[acyl-carrier protein] + H2O  (cytoplasm)
   Genes: fig|222.450.peg.4979
   KEGG R07764; MetaNetX MNXR94883

33. Enoyl-[acyl-carrier-protein] reductase (NADH) (n-C18:0) (EAR180x), EC 1.3.1.9
   H+ + Trans-octadec-2-enoyl-[acyl-carrier protein] + NADH -> NAD+ + Octadecanoyl-ACP (n-C18:0ACP)  (cytoplasm)
   Genes: fig|222.450.peg.967 or fig|222.450.peg.4415 or fig|222.450.peg.2839
   MetaNetX MNXR97859

34. Enoyl-[acyl-carrier-protein] reductase (NADPH) (n-C18:0) (EAR180y), EC 1.3.1.10
   H+ + Trans-octadec-2-enoyl-[acyl-carrier protein] + NADPH -> NADP+ + Octadecanoyl-ACP (n-C18:0ACP)  (cytoplasm)
   Genes: fig|222.450.peg.3049 or fig|222.450.peg.2838
   MetaNetX MNXR97860

35. Acyl-[acyl-carrier-protein] synthetase (n-C14:0) (AACPS1), EC 6.2.1.20
   ATP + Tetradecanoate (n-C14:0) + Acyl carrier protein -> Diphosphate + AMP + Myristoyl-ACP (n-C14:0ACP)  (cytoplasm)
   Genes: fig|222.450.peg.384
   MetaNetX MNXR95138

36. 3-oxoacyl-[acyl-carrier-protein] synthase (n-C16:0) (3OAS160), EC 2.3.1.86
   H+ + Malonyl-[acyl-carrier protein] + Myristoyl-ACP (n-C14:0ACP) -> 3-Oxohexadecanoyl-[acyl-carrier protein] + CO2 + Acyl carrier protein  (cytoplasm)
   Genes: fig|222.450.peg.383
   MetaNetX MNXR94959

37. 3-oxoacyl-[acyl-carrier-protein] reductase (n-C16:0) (3OAR160), EC 2.3.1.86, 2.3.1.-, 2.3.1.85, 1.1.1.100
   H+ + NADPH + 3-Oxohexadecanoyl-[acyl-carrier protein] <-> NADP+ + R-3-hydroxypalmitoyl-[acyl-carrier protein]  (cytoplasm)
   Genes: fig|222.450.peg.385
   KEGG R04543; MetaNetX MNXR94946

38. 3-hydroxyacyl-[acyl-carrier-protein] dehydratase (n-C16:0) (3HAD160), EC 2.3.1.85, 2.3.1.86, 4.2.1.61, 4.2.1.59, 2.3.1.-
   R-3-hydroxypalmitoyl-[acyl-carrier protein] -> Trans-Hexadec-2-enoyl-[acyl-carrier protein] + H2O  (cytoplasm)
   Genes: fig|222.450.peg.5333 or fig|222.450.peg.4979
   KEGG R04544; MetaNetX MNXR94881

39. Enoyl-[acyl-carrier-protein] reductase (NADPH) (n-C16:0) (EAR160y), EC 1.3.1.10
   H+ + Trans-Hexadec-2-enoyl-[acyl-carrier protein] + NADPH -> NADP+ + Palmitoyl-ACP (n-C16:0ACP)  (cytoplasm)
   Genes: fig|222.450.peg.2839
   MetaNetX MNXR97856

40. Enoyl-[acyl-carrier-protein] reductase (NADH) (n-C16:0) (EAR160x), EC 1.3.1.9
   H+ + Trans-Hexadec-2-enoyl-[acyl-carrier protein] + NADH -> NAD+ + Palmitoyl-ACP (n-C16:0ACP)  (cytoplasm)
   Genes: fig|222.450.peg.967 or fig|222.450.peg.4415 or fig|222.450.peg.2839
   MetaNetX MNXR97855

41. Acyl-[acyl-carrier-protein] synthetase  (n-C14:1) (AACPS2), EC 6.2.1.20
   ATP + Tetradecenoate (n-C14:1) + Acyl carrier protein -> Cis-tetradec-7-enoyl-[acyl-carrier protein] (n-C14:1) + Diphosphate + AMP  (cytoplasm)
   Genes: fig|222.450.peg.384
   MetaNetX MNXR95141

42. 3-oxoacyl-[acyl-carrier-protein] synthase (n-C16:1) (3OAS161), EC 2.3.1.41
   H+ + Cis-tetradec-7-enoyl-[acyl-carrier protein] (n-C14:1) + Malonyl-[acyl-carrier protein] -> 3-oxo-cis-palm-9-eoyl-[acyl-carrier protein] + CO2 + Acyl carrier protein  (cytoplasm)
   Genes: fig|222.450.peg.5335 or fig|222.450.peg.5332 or fig|222.450.peg.1864
   MetaNetX MNXR94960

43. 3-oxoacyl-[acyl-carrier-protein] reductase (n-C16:1) (3OAR161), EC 1.1.1.100
   H+ + 3-oxo-cis-palm-9-eoyl-[acyl-carrier protein] + NADPH -> (R)-3-hydroxy-cis-palm-9-eoyl-[acyl-carrier protein] + NADP+  (cytoplasm)
   Genes: fig|222.450.peg.385 or fig|222.450.peg.5334
   MetaNetX MNXR94947

44. 3-hydroxyacyl-[acyl-carrier-protein] dehydratase (n-C16:1) (3HAD161), EC 4.2.1.61
   (R)-3-hydroxy-cis-palm-9-eoyl-[acyl-carrier protein] -> Trans-3-cis-9-palmitoleoyl-[acyl-carrier protein] + H2O  (cytoplasm)
   Genes: fig|222.450.peg.4979
   MetaNetX MNXR94882

45. Enoyl-[acyl-carrier-protein] reductase (NADH) (n-C16:1) (EAR161x), EC 1.3.1.9
   H+ + Trans-3-cis-9-palmitoleoyl-[acyl-carrier protein] + NADH -> NAD+ + Cis-hexadec-9-enoyl-[acyl-carrier protein] (n-C16:1)  (cytoplasm)
   Genes: fig|222.450.peg.967 or fig|222.450.peg.4415 or fig|222.450.peg.2839
   MetaNetX MNXR97857

46. 3-oxoacyl-[acyl-carrier-protein] synthase (n-C18:1) (3OAS181), EC 2.3.1.179
   H+ + Cis-hexadec-9-enoyl-[acyl-carrier protein] (n-C16:1) + Malonyl-[acyl-carrier protein] -> 3-oxo-cis-vacc-11-enoyl-[acyl-carrier protein] + CO2 + Acyl carrier protein  (cytoplasm)
   Genes: fig|222.450.peg.383 or fig|222.450.peg.4275
   MetaNetX MNXR94962

47. 3-oxoacyl-[acyl-carrier-protein] reductase (n-C18:1) (3OAR181), EC 1.1.1.100
   H+ + 3-oxo-cis-vacc-11-enoyl-[acyl-carrier protein] + NADPH -> NADP+ + (R)-3-hydroxy-cis-vacc-11-enoyl-[acyl-carrier protein]  (cytoplasm)
   Genes: fig|222.450.peg.385 or fig|222.450.peg.5334
   MetaNetX MNXR94949

48. 3-hydroxyacyl-[acyl-carrier-protein] dehydratase (n-C18:1) (3HAD181), EC 4.2.1.61
   (R)-3-hydroxy-cis-vacc-11-enoyl-[acyl-carrier protein] -> Trans-3-cis-11-vacceoyl-[acyl-carrier protein] + H2O  (cytoplasm)
   Genes: fig|222.450.peg.4979
   MetaNetX MNXR94884

49. Enoyl-[acyl-carrier-protein] reductase (NADH) (n-C18:1) (EAR181x), EC 1.3.1.9
   H+ + Trans-3-cis-11-vacceoyl-[acyl-carrier protein] + NADH -> NAD+ + Cis-octadec-11-enoyl-[acyl-carrier protein] (n-C18:1)  (cytoplasm)
   Genes: fig|222.450.peg.967 or fig|222.450.peg.4415 or fig|222.450.peg.2839
   MetaNetX MNXR97861

50. Enoyl-[acyl-carrier-protein] reductase (NADPH) (n-C18:1) (EAR181y), EC 1.3.1.10
   H+ + Trans-3-cis-11-vacceoyl-[acyl-carrier protein] + NADPH -> NADP+ + Cis-octadec-11-enoyl-[acyl-carrier protein] (n-C18:1)  (cytoplasm)
   Genes: fig|222.450.peg.2839
   MetaNetX MNXR97862

51. Acyl-[acyl-carrier-protein] synthetase  (n-C16:1) (AACPS4)
   Hexadecenoate (n-C16:1) + ATP + Acyl carrier protein -> Cis-hexadec-9-enoyl-[acyl-carrier protein] (n-C16:1) + Diphosphate + AMP  (cytoplasm)
   Genes: fig|222.450.peg.384
   MetaNetX MNXR95143

52. Acyl-[acyl-carrier-protein] synthetase  (n-C18:1) (AACPS5)
   Octadecenoate (n-C18:1) + ATP + Acyl carrier protein -> Diphosphate + Cis-octadec-11-enoyl-[acyl-carrier protein] (n-C18:1) + AMP  (cytoplasm)
   Genes: fig|222.450.peg.384
   MetaNetX MNXR95144

53. Acyl-[acyl-carrier-protein] synthetase  (n-C10:0) (AACPS8), EC 6.2.1.20
   Decanoate (n-C10:0) + ATP + Acyl carrier protein -> Diphosphate + Decanoyl-ACP (n-C10:0ACP) + AMP  (cytoplasm)
   Genes: fig|222.450.peg.161
   MetaNetX MNXR95147

54. 3-oxoacyl-[acyl-carrier-protein] synthase (n-C12:0) (3OAS120), EC 2.3.1.86
   H+ + Decanoyl-ACP (n-C10:0ACP) + Malonyl-[acyl-carrier protein] -> 3-Oxododecanoyl-[acyl-carrier protein] + CO2 + Acyl carrier protein  (cytoplasm)
   Genes: fig|222.450.peg.383
   MetaNetX MNXR94955

55. 3-oxoacyl-[acyl-carrier-protein] reductase (n-C12:0) (3OAR120), EC 2.3.1.86, 2.3.1.-, 2.3.1.85, 1.1.1.100
   H+ + NADPH + 3-Oxododecanoyl-[acyl-carrier protein] <-> NADP+ + (R)-3-Hydroxydodecanoyl-[acyl-carrier protein]  (cytoplasm)
   Genes: fig|222.450.peg.385
   KEGG R04964; MetaNetX MNXR94942

56. 3-hydroxyacyl-[acyl-carrier-protein] dehydratase (n-C12:0) (3HAD120), EC 2.3.1.85, 4.2.1.58, 4.2.1.60, 2.3.1.86, 4.2.1.61, 4.2.1.59, 2.3.1.-
   (R)-3-Hydroxydodecanoyl-[acyl-carrier protein] -> H2O + Trans-Dodec-2-enoyl-[acyl-carrier protein]  (cytoplasm)
   Genes: fig|222.450.peg.4979
   KEGG R04965; MetaNetX MNXR94877

57. Enoyl-[acyl-carrier-protein] reductase (NADPH) (n-C12:0) (EAR120y), EC 2.3.1.86
   H+ + Trans-Dodec-2-enoyl-[acyl-carrier protein] + NADPH -> NADP+ + Dodecanoyl-ACP (n-C12:0ACP)  (cytoplasm)
   Genes: fig|222.450.peg.2839
   MetaNetX MNXR97848

58. 3-oxoacyl-[acyl-carrier-protein] synthase (n-C14:0) (3OAS140), EC 2.3.1.86
   H+ + Dodecanoyl-ACP (n-C12:0ACP) + Malonyl-[acyl-carrier protein] -> 3-Oxotetradecanoyl-[acyl-carrier protein] + CO2 + Acyl carrier protein  (cytoplasm)
   Genes: fig|222.450.peg.383
   MetaNetX MNXR94957

59. 3-oxoacyl-[acyl-carrier-protein] reductase (n-C14:0) (3OAR140), EC 2.3.1.86, 2.3.1.-, 2.3.1.85, 1.1.1.100
   H+ + NADPH + 3-Oxotetradecanoyl-[acyl-carrier protein] <-> NADP+ + (R)-3-Hydroxytetradecanoyl-[acyl-carrier protein]  (cytoplasm)
   Genes: fig|222.450.peg.385
   KEGG R04566; MetaNetX MNXR94944

60. 3-hydroxyacyl-[acyl-carrier-protein] dehydratase (n-C14:0) (3HAD140), EC 2.3.1.85, 2.3.1.86, 4.2.1.61, 4.2.1.59, 2.3.1.-
   (R)-3-Hydroxytetradecanoyl-[acyl-carrier protein] -> H2O + Trans-Tetradec-2-enoyl-[acyl-carrier protein]  (cytoplasm)
   Genes: fig|222.450.peg.5333 or fig|222.450.peg.4979
   KEGG R04568; MetaNetX MNXR94879

61. Enoyl-[acyl-carrier-protein] reductase (NADH) (n-C14:0) (EAR140x), EC 2.3.1.-
   H+ + Trans-Tetradec-2-enoyl-[acyl-carrier protein] + NADH -> NAD+ + Myristoyl-ACP (n-C14:0ACP)  (cytoplasm)
   Genes: fig|222.450.peg.2839
   MetaNetX MNXR97851

62. Enoyl-[acyl-carrier-protein] reductase (NADPH) (n-C14:0) (EAR140y), EC 2.3.1.86
   H+ + Trans-Tetradec-2-enoyl-[acyl-carrier protein] + NADPH -> NADP+ + Myristoyl-ACP (n-C14:0ACP)  (cytoplasm)
   Genes: fig|222.450.peg.2839
   MetaNetX MNXR97852

63. Acyl-[acyl-carrier-protein] synthetase  (n-C8:0) (AACPS9), EC 6.2.1.
   Octanoate (n-C8:0) + ATP + Acyl carrier protein -> Diphosphate + Octanoyl-ACP (n-C8:0ACP) + AMP  (cytoplasm)
   Genes: fig|222.450.peg.384 and fig|222.450.peg.1133
   MetaNetX MNXR95148

64. 3-oxoacyl-[acyl-carrier-protein] synthase (n-C10:0) (3OAS100), EC 2.3.1.86
   H+ + Octanoyl-ACP (n-C8:0ACP) + Malonyl-[acyl-carrier protein] -> 3-Oxodecanoyl-[acyl-carrier protein] + CO2 + Acyl carrier protein  (cytoplasm)
   Genes: fig|222.450.peg.383
   MetaNetX MNXR94954

65. 3-oxoacyl-[acyl-carrier-protein] reductase (n-C10:0) (3OAR100), EC 2.3.1.86, 2.3.1.-, 2.3.1.85, 1.1.1.100
   H+ + 3-Oxodecanoyl-[acyl-carrier protein] + NADPH <-> NADP+ + (R)-3-Hydroxydecanoyl-[acyl-carrier protein]  (cytoplasm)
   Genes: fig|222.450.peg.385 or fig|222.450.peg.5334
   KEGG R04534; MetaNetX MNXR94941

66. 3-hydroxyacyl-[acyl-carrier-protein] dehydratase (n-C10:0) (3HAD100), EC 2.3.1.85, 4.2.1.58, 4.2.1.60, 2.3.1.86, 4.2.1.61, 4.2.1.59, 2.3.1.-
   (R)-3-Hydroxydecanoyl-[acyl-carrier protein] -> Trans-Dec-2-enoyl-[acyl-carrier protein] + H2O  (cytoplasm)
   Genes: fig|222.450.peg.5333 or fig|222.450.peg.4979
   KEGG R04535; MetaNetX MNXR94876

67. Enoyl-[acyl-carrier-protein] reductase (NADPH) (n-C10:0) (EAR100y), EC 2.3.1.86
   H+ + Trans-Dec-2-enoyl-[acyl-carrier protein] + NADPH -> NADP+ + Decanoyl-ACP (n-C10:0ACP)  (cytoplasm)
   Genes: fig|222.450.peg.2839
   MetaNetX MNXR97846

68. Enoyl-[acyl-carrier-protein] reductase (NADH) (n-C10:0) (EAR100x), EC 2.3.1.-
   H+ + Trans-Dec-2-enoyl-[acyl-carrier protein] + NADH -> NAD+ + Decanoyl-ACP (n-C10:0ACP)  (cytoplasm)
   Genes: fig|222.450.peg.2839
   MetaNetX MNXR97845

69. Acyl-[acyl-carrier-protein] synthetase  (n-C18:0) (AACPS6), EC 6.2.1.20
   Octadecanoate (n-C18:0) + ATP + Acyl carrier protein -> Diphosphate + Octadecanoyl-ACP (n-C18:0ACP) + AMP  (cytoplasm)
   Genes: fig|222.450.peg.384
   MetaNetX MNXR95145

70. Acyl-[acyl-carrier-protein] synthetase  (n-C12:0) (AACPS7), EC 6.2.1.
   ATP + Dodecanoate (n-C12:0) + Acyl carrier protein -> Diphosphate + Dodecanoyl-ACP (n-C12:0ACP) + AMP  (cytoplasm)
   Genes: fig|222.450.peg.384
   MetaNetX MNXR95146

71. Enoyl-[acyl-carrier-protein] reductase (NADH) (n-C12:0) (EAR120x), EC 2.3.1.-
   H+ + Trans-Dodec-2-enoyl-[acyl-carrier protein] + NADH -> NAD+ + Dodecanoyl-ACP (n-C12:0ACP)  (cytoplasm)
   Genes: fig|222.450.peg.2839
   MetaNetX MNXR97847

72. Enoyl-[acyl-carrier-protein] reductase (NADPH) (n-C16:1) (EAR161y), EC 1.3.1.10
   H+ + Trans-3-cis-9-palmitoleoyl-[acyl-carrier protein] + NADPH -> Cis-hexadec-9-enoyl-[acyl-carrier protein] (n-C16:1) + NADP+  (cytoplasm)
   Genes: fig|222.450.peg.2839
   MetaNetX MNXR97858

73. Fatty-acid-CoA ligase (octadecanoate transport via vectoral Co-A coupling) (FACOAL180t2pp)
   H+ [periplasm] + ATP [cytoplasm] + Octadecanoate (n-C18:0) [periplasm] + CoA [cytoplasm] -> H+ [cytoplasm] + Diphosphate [cytoplasm] + Stearoyl-CoA (n-C18:0CoA) [cytoplasm] + AMP [cytoplasm]
   Genes: fig|222.450.peg.854 or fig|222.450.peg.788 or fig|222.450.peg.724 or fig|222.450.peg.5197 or fig|222.450.peg.5181 or fig|222.450.peg.4776 or fig|222.450.peg.4659 or fig|222.450.peg.4158 or fig|222.450.peg.3851 or fig|222.450.peg.3562 or fig|222.450.peg.3419 or fig|222.450.peg.3346 or fig|222.450.peg.3081 or fig|222.450.peg.3081 or fig|222.450.peg.2927 or fig|222.450.peg.2153 or fig|222.450.peg.2004
   Rhea 51723, 51720; MetaNetX MNXR99167

74. Fatty-acid-CoA thioesterase (octadecanoate) (FACOAE180), EC 3.1.2.2
   H2O + Stearoyl-CoA (n-C18:0CoA) -> H+ + Octadecanoate (n-C18:0) + CoA  (cytoplasm)
   Genes: fig|222.450.peg.796
   Rhea 30142, 30140; KEGG R08174; MetaNetX MNXR99133

75. Undecaprenyl-diphosphatase (UDCPDP)
   Undecaprenyl diphosphate + H2O -> H+ + Phosphate + Undecaprenyl phosphate  (cytoplasm)
   Genes: fig|222.450.peg.2730 or fig|222.450.peg.3291
   Rhea 17069, 17070; MetaNetX MNXR105042

76. Undecaprenyl-diphosphatase (periplasm) (UDCPDPpp)
   Undecaprenyl diphosphate + H2O -> H+ + Undecaprenyl phosphate + Phosphate  (periplasm)
   Genes: fig|222.450.peg.2730 or fig|222.450.peg.3291
   Rhea 17069, 17070; MetaNetX MNXR105042

77. Fatty-acid-CoA ligase (octanoate transport via vectoral Co-A coupling) (FACOAL80t2pp)
   H+ [periplasm] + ATP [cytoplasm] + Octanoate (n-C8:0) [periplasm] + CoA [cytoplasm] -> H+ [cytoplasm] + Octanoyl-CoA (n-C8:0CoA) [cytoplasm] + Diphosphate [cytoplasm] + AMP [cytoplasm]
   Genes: fig|222.450.peg.2927 or fig|222.450.peg.3346
   Rhea 51824, 51825; MetaNetX MNXR99206

78. Fatty-acid-CoA ligase (hexanoate transport via vectoral Co-A coupling) (FACOAL60t2pp)
   H+ [periplasm] + ATP [cytoplasm] + Hexanoate (n-C6:0) [periplasm] + CoA [cytoplasm] -> H+ [cytoplasm] + Diphosphate [cytoplasm] + Hexanoyl-CoA (n-C6:0CoA) [cytoplasm] + AMP [cytoplasm]
   Genes: fig|222.450.peg.2927 or fig|222.450.peg.3346
   MetaNetX MNXR99204

79. Fatty-acid-CoA ligase (decanoate transport via vectoral Co-A coupling) (FACOAL100t2pp)
   H+ [periplasm] + ATP [cytoplasm] + CoA [cytoplasm] + Decanoate (n-C10:0) [periplasm] -> H+ [cytoplasm] + Diphosphate [cytoplasm] + Decanoyl-CoA (n-C10:0CoA) [cytoplasm] + AMP [cytoplasm]
   Genes: fig|222.450.peg.2927 or fig|222.450.peg.3346
   MetaNetX MNXR99142

80. Fatty-acid-CoA thioesterase (decanoate) (FACOAE100), EC 3.1.2.2
   H2O + Decanoyl-CoA (n-C10:0CoA) -> Decanoate (n-C10:0) + H+ + CoA  (cytoplasm)
   Genes: fig|222.450.peg.4408
   MetaNetX MNXR99127

81. Fatty-acid-CoA ligase (dodecanoate transport via vectoral Co-A coupling) (FACOAL120t2pp)
   H+ [periplasm] + ATP [cytoplasm] + Dodecanoate (n-C12:0) [periplasm] + CoA [cytoplasm] -> H+ [cytoplasm] + Dodecanoyl-CoA (n-C12:0CoA) [cytoplasm] + Diphosphate [cytoplasm] + AMP [cytoplasm]
   Genes: fig|222.450.peg.2927 or fig|222.450.peg.3346
   MetaNetX MNXR99144

82. Fatty-acid-CoA thioesterase (dodecanoate) (FACOAE120), EC 3.1.2.2
   Dodecanoyl-CoA (n-C12:0CoA) + H2O -> H+ + Dodecanoate (n-C12:0) + CoA  (cytoplasm)
   MetaNetX MNXR99128

83. D-alanine-D-alanine ligase (reversible) (ALAALAr), EC 6.3.2.4
   ATP + 2 D-Alanine <-> H+ + ADP + Phosphate + D-Alanyl-D-alanine  (cytoplasm)
   Genes: fig|222.450.peg.876
   Rhea 11226, 11224; KEGG R01150; MetaNetX MNXR95678

84. Fatty-acid-CoA ligase (octadecenoate transport via vectoral Co-A coupling) (FACOAL181t2pp)
   Octadecenoate (n-C18:1) [periplasm] + H+ [periplasm] + ATP [cytoplasm] + CoA [cytoplasm] -> H+ [cytoplasm] + Octadecenoyl-CoA (n-C18:1CoA) [cytoplasm] + Diphosphate [cytoplasm] + AMP [cytoplasm]
   Genes: fig|222.450.peg.2927 or fig|222.450.peg.3346
   MetaNetX MNXR99173

85. Fatty-acid-CoA ligase (tetradecenoate transport via vectoral Co-A coupling) (FACOAL141t2pp)
   H+ [periplasm] + ATP [cytoplasm] + Tetradecenoate (n-C14:1) [periplasm] + CoA [cytoplasm] -> H+ [cytoplasm] + Tetradecenoyl-CoA (n-C14:1CoA) [cytoplasm] + Diphosphate [cytoplasm] + AMP [cytoplasm]
   Genes: fig|222.450.peg.2927 or fig|222.450.peg.3346
   MetaNetX MNXR99149

86. Fatty-acid-CoA ligase (hexadecenoate transport via vectoral Co-A coupling) (FACOAL161t2pp)
   H+ [periplasm] + ATP [cytoplasm] + CoA [cytoplasm] + Hexadecenoate (n-C16:1) [periplasm] -> H+ [cytoplasm] + Hexadecenoyl-CoA (n-C16:1CoA) [cytoplasm] + Diphosphate [cytoplasm] + AMP [cytoplasm]
   Genes: fig|222.450.peg.2927 or fig|222.450.peg.3346
   MetaNetX MNXR99158

87. Fatty-acid-CoA thioesterase (hexadecenoate) (FACOAE161)
   Hexadecenoyl-CoA (n-C16:1CoA) + H2O -> H+ + Hexadecenoate (n-C16:1) + CoA  (cytoplasm)
   Genes: fig|222.450.peg.1365
   MetaNetX MNXR99132

88. 3-oxoacyl-[acyl-carrier-protein] synthase (n-C12:1) (3OAS121), EC 2.3.1.41
   H+ + Malonyl-[acyl-carrier protein] + Cis-dec-3-enoyl-[acyl-carrier protein] (n-C10:1) -> 3-oxo-cis-dodec-5-enoyl-[acyl-carrier protein] + CO2 + Acyl carrier protein  (cytoplasm)
   Genes: fig|222.450.peg.5335 or fig|222.450.peg.5332 or fig|222.450.peg.1864
   MetaNetX MNXR94956

89. 3-oxoacyl-[acyl-carrier-protein] reductase (n-C12:1) (3OAR121), EC 1.1.1.100
   3-oxo-cis-dodec-5-enoyl-[acyl-carrier protein] + H+ + NADPH -> NADP+ + (R)-3-hydroxy-cis-dodec-5-enoyl-[acyl-carrier protein]  (cytoplasm)
   Genes: fig|222.450.peg.385 or fig|222.450.peg.5334
   MetaNetX MNXR94943

90. 3-hydroxyacyl-[acyl-carrier-protein] dehydratase (n-C12:1) (3HAD121), EC 4.2.1.61
   (R)-3-hydroxy-cis-dodec-5-enoyl-[acyl-carrier protein] -> Trans-3-cis-5-dodecenoyl-[acyl-carrier protein] + H2O  (cytoplasm)
   Genes: fig|222.450.peg.4979
   MetaNetX MNXR94878

91. Enoyl-[acyl-carrier-protein] reductase (NADPH) (n-C12:1) (EAR121y), EC 1.3.1.10
   H+ + Trans-3-cis-5-dodecenoyl-[acyl-carrier protein] + NADPH -> NADP+ + Cis-dodec-5-enoyl-[acyl-carrier protein] (n-C12:1)  (cytoplasm)
   Genes: fig|222.450.peg.2839
   MetaNetX MNXR97850

92. 3-oxoacyl-[acyl-carrier-protein] synthase (n-C14:1) (3OAS141), EC 2.3.1.41
   H+ + Cis-dodec-5-enoyl-[acyl-carrier protein] (n-C12:1) + Malonyl-[acyl-carrier protein] -> CO2 + 3-oxo-cis-myristol-7-eoyl-[acyl-carrier protein] + Acyl carrier protein  (cytoplasm)
   Genes: fig|222.450.peg.5335 or fig|222.450.peg.5332 or fig|222.450.peg.1864
   MetaNetX MNXR94958

93. 3-oxoacyl-[acyl-carrier-protein] reductase (n-C14:1) (3OAR141), EC 1.1.1.100
   H+ + NADPH + 3-oxo-cis-myristol-7-eoyl-[acyl-carrier protein] -> NADP+ + (R)-3-hydroxy-cis-myristol-7-eoyl-[acyl-carrier protein]  (cytoplasm)
   Genes: fig|222.450.peg.385 or fig|222.450.peg.5334
   MetaNetX MNXR94945

94. 3-hydroxyacyl-[acyl-carrier-protein] dehydratase (n-C14:1) (3HAD141), EC 4.2.1.61
   (R)-3-hydroxy-cis-myristol-7-eoyl-[acyl-carrier protein] -> Trans-3-cis-7-myristoleoyl-[acyl-carrier protein] + H2O  (cytoplasm)
   Genes: fig|222.450.peg.4979
   MetaNetX MNXR94880

95. Enoyl-[acyl-carrier-protein] reductase (NADPH) (n-C14:1) (EAR141y), EC 1.3.1.10
   H+ + Trans-3-cis-7-myristoleoyl-[acyl-carrier protein] + NADPH -> Cis-tetradec-7-enoyl-[acyl-carrier protein] (n-C14:1) + NADP+  (cytoplasm)
   Genes: fig|222.450.peg.2839
   MetaNetX MNXR97854

96. Enoyl-[acyl-carrier-protein] reductase (NADH) (n-C14:1) (EAR141x), EC 1.3.1.9
   H+ + Trans-3-cis-7-myristoleoyl-[acyl-carrier protein] + NADH -> NAD+ + Cis-tetradec-7-enoyl-[acyl-carrier protein] (n-C14:1)  (cytoplasm)
   Genes: fig|222.450.peg.967 or fig|222.450.peg.4415 or fig|222.450.peg.2839
   MetaNetX MNXR97853

97. Enoyl-[acyl-carrier-protein] reductase (NADH) (n-C12:1) (EAR121x), EC 1.3.1.9
   H+ + Trans-3-cis-5-dodecenoyl-[acyl-carrier protein] + NADH -> NAD+ + Cis-dodec-5-enoyl-[acyl-carrier protein] (n-C12:1)  (cytoplasm)
   Genes: fig|222.450.peg.967 or fig|222.450.peg.4415 or fig|222.450.peg.2839
   MetaNetX MNXR97849

98. 3-oxoacyl-[acyl-carrier-protein] reductase (n-C4:0) (3OAR40), EC 1.1.1.100
   H+ + Acetoacetyl-ACP + NADPH <-> NADP+ + (3R)-3-Hydroxyacyl-[acyl-carrier protein]  (cytoplasm)
   Genes: fig|222.450.peg.385 or fig|222.450.peg.5334
   MetaNetX MNXR94950

99. 3-hydroxyacyl-[acyl-carrier-protein] dehydratase (n-C4:0) (3HAD40), EC 4.2.1.58
   (3R)-3-Hydroxyacyl-[acyl-carrier protein] -> H2O + But-2-enoyl-[acyl-carrier protein]  (cytoplasm)
   Genes: fig|222.450.peg.4979
   MetaNetX MNXR94885

100. Enoyl-[acyl-carrier-protein] reductase (NADPH) (n-C4:0) (EAR40y), EC 2.3.1.86
   H+ + NADPH + But-2-enoyl-[acyl-carrier protein] -> Butyryl-ACP (n-C4:0ACP) + NADP+  (cytoplasm)
   Genes: fig|222.450.peg.2839
   MetaNetX MNXR97864

101. 3-oxoacyl-[acyl-carrier-protein] synthase (n-C6:0) (3OAS60), EC 2.3.1.86
   H+ + Butyryl-ACP (n-C4:0ACP) + Malonyl-[acyl-carrier protein] -> 3-Oxohexanoyl-[acyl-carrier protein] + CO2 + Acyl carrier protein  (cytoplasm)
   Genes: fig|222.450.peg.383
   MetaNetX MNXR94963

102. 3-oxoacyl-[acyl-carrier-protein] reductase (n-C6:0) (3OAR60), EC 2.3.1.86, 2.3.1.-, 2.3.1.85, 1.1.1.100
   3-Oxohexanoyl-[acyl-carrier protein] + H+ + NADPH <-> NADP+ + (R)-3-Hydroxyhexanoyl-[acyl-carrier protein]  (cytoplasm)
   Genes: fig|222.450.peg.385 or fig|222.450.peg.5334
   KEGG R04953; MetaNetX MNXR94952

103. 3-hydroxyacyl-[acyl-carrier-protein] dehydratase (n-C6:0) (3HAD60), EC 2.3.1.85, 4.2.1.58, 2.3.1.86, 4.2.1.59, 2.3.1.-
   (R)-3-Hydroxyhexanoyl-[acyl-carrier protein] -> Trans-Hex-2-enoyl-[acyl-carrier protein] + H2O  (cytoplasm)
   Genes: fig|222.450.peg.5333 or fig|222.450.peg.4979
   KEGG R04954; MetaNetX MNXR94887

104. Enoyl-[acyl-carrier-protein] reductase (NADPH) (n-C6:0) (EAR60y), EC 2.3.1.86
   H+ + Trans-Hex-2-enoyl-[acyl-carrier protein] + NADPH -> Hexanoyl-ACP (n-C6:0ACP) + NADP+  (cytoplasm)
   Genes: fig|222.450.peg.2839
   MetaNetX MNXR97866

105. 3-oxoacyl-[acyl-carrier-protein] synthase (n-C8:0) (3OAS80), EC 2.3.1.86
   H+ + Hexanoyl-ACP (n-C6:0ACP) + Malonyl-[acyl-carrier protein] -> CO2 + 3-Oxooctanoyl-[acyl-carrier protein] + Acyl carrier protein  (cytoplasm)
   Genes: fig|222.450.peg.383
   MetaNetX MNXR94964

106. 3-oxoacyl-[acyl-carrier-protein] reductase (n-C8:0) (3OAR80), EC 2.3.1.86, 2.3.1.-, 2.3.1.85, 1.1.1.100
   H+ + NADPH + 3-Oxooctanoyl-[acyl-carrier protein] <-> (R)-3-Hydroxyoctanoyl-[acyl-carrier protein] + NADP+  (cytoplasm)
   Genes: fig|222.450.peg.385 or fig|222.450.peg.5334
   KEGG R04536; MetaNetX MNXR94953

107. 3-hydroxyacyl-[acyl-carrier-protein] dehydratase (n-C8:0) (3HAD80), EC 2.3.1.85, 4.2.1.58, 2.3.1.86, 4.2.1.61, 4.2.1.59, 2.3.1.-
   (R)-3-Hydroxyoctanoyl-[acyl-carrier protein] -> Trans-Oct-2-enoyl-[acyl-carrier protein] + H2O  (cytoplasm)
   Genes: fig|222.450.peg.4979
   KEGG R04537; MetaNetX MNXR94888

108. Enoyl-[acyl-carrier-protein] reductase (NADPH) (n-C8:0) (EAR80y), EC 2.3.1.86
   H+ + Trans-Oct-2-enoyl-[acyl-carrier protein] + NADPH -> NADP+ + Octanoyl-ACP (n-C8:0ACP)  (cytoplasm)
   Genes: fig|222.450.peg.2839
   MetaNetX MNXR97868

109. Enoyl-[acyl-carrier-protein] reductase (NADH) (n-C8:0) (EAR80x), EC 2.3.1.-
   H+ + Trans-Oct-2-enoyl-[acyl-carrier protein] + NADH -> NAD+ + Octanoyl-ACP (n-C8:0ACP)  (cytoplasm)
   Genes: fig|222.450.peg.2839
   MetaNetX MNXR97867

110. Enoyl-[acyl-carrier-protein] reductase (NADH) (n-C6:0) (EAR60x), EC 2.3.1.-
   H+ + Trans-Hex-2-enoyl-[acyl-carrier protein] + NADH -> Hexanoyl-ACP (n-C6:0ACP) + NAD+  (cytoplasm)
   Genes: fig|222.450.peg.2839
   MetaNetX MNXR97865

111. Enoyl-[acyl-carrier-protein] reductase (NADH) (n-C4:0) (EAR40x), EC 2.3.1.-
   H+ + But-2-enoyl-[acyl-carrier protein] + NADH -> NAD+ + Butyryl-ACP (n-C4:0ACP)  (cytoplasm)
   Genes: fig|222.450.peg.2839
   MetaNetX MNXR97863

112. ?-D-xyloside xylohydrolase (XYHDL)
   Isoprimeverose + H2O -> D-Glucose + D-Xylose  (cytoplasm)
   Genes: fig|222.450.peg.849

113. Glucose-1-phosphate thymidylyltransferase (G1PTT), EC 2.7.7.24
   H+ + DTTP + D-Glucose 1-phosphate -> Diphosphate + DTDPglucose  (cytoplasm)
   Genes: fig|222.450.peg.818 or fig|222.450.peg.1877
   Rhea 15226, 15227; KEGG R02328; MetaNetX MNXR99846

114. DTDPglucose 4,6-dehydratase (TDPGDH), EC 4.2.1.46
   DTDPglucose -> DTDP-4-dehydro-6-deoxy-D-glucose + H2O  (cytoplasm)
   Genes: fig|222.450.peg.1875 or fig|222.450.peg.1875
   Rhea 17221, 17222; KEGG R06513; MetaNetX MNXR104761

115. DTDP-4-dehydrorhamnose 3,5-epimerase (TDPDRE), EC 5.1.3.13
   DTDP-4-dehydro-6-deoxy-D-glucose -> DTDP-4-dehydro-6-deoxy-L-mannose  (cytoplasm)
   Genes: fig|222.450.peg.1878
   Rhea 16970, 16969; KEGG R06514; MetaNetX MNXR104759

116. DTDP-4-dehydrorhamnose reductase (TDPDRR), EC 1.1.1.133
   H+ + NADPH + DTDP-4-dehydro-6-deoxy-L-mannose -> NADP+ + DTDP-L-rhamnose  (cytoplasm)
   Genes: fig|222.450.peg.5418 or fig|222.450.peg.1876
   Rhea 21796, 21797; KEGG R02777; MetaNetX MNXR104760

Genes: fig|222.450.peg.2971, fig|222.450.peg.1458, fig|222.450.peg.3942, fig|222.450.peg.1504, fig|222.450.peg.242, fig|222.450.peg.3367, fig|222.450.peg.384, fig|222.450.peg.881, fig|222.450.peg.878, fig|222.450.peg.671, fig|222.450.peg.4682, fig|222.450.peg.882, fig|222.450.peg.877, fig|222.450.peg.880, fig|222.450.peg.3368, fig|222.450.peg.1453, fig|222.450.peg.3370, fig|222.450.peg.853, fig|222.450.peg.3289, fig|222.450.peg.1456, fig|222.450.peg.4488, fig|222.450.peg.2414, fig|222.450.peg.2413, fig|222.450.peg.854, fig|222.450.peg.788, fig|222.450.peg.724, fig|222.450.peg.5197, fig|222.450.peg.5181, fig|222.450.peg.4776, fig|222.450.peg.4659, fig|222.450.peg.4158, fig|222.450.peg.3851, fig|222.450.peg.3562, fig|222.450.peg.3419, fig|222.450.peg.3346, fig|222.450.peg.3081, fig|222.450.peg.2927, fig|222.450.peg.2153, fig|222.450.peg.2004, fig|222.450.peg.2730, fig|222.450.peg.3291, fig|222.450.peg.1365, fig|222.450.peg.876, fig|222.450.peg.161, fig|222.450.peg.1133, fig|222.450.peg.5335, fig|222.450.peg.5332, fig|222.450.peg.1864, fig|222.450.peg.2839, fig|222.450.peg.967, fig|222.450.peg.4415, fig|222.450.peg.796, fig|222.450.peg.385, fig|222.450.peg.5334, fig|222.450.peg.4979, fig|222.450.peg.3049, fig|222.450.peg.2838, fig|222.450.peg.383, fig|222.450.peg.4275, fig|222.450.peg.5333, fig|222.450.peg.849, fig|222.450.peg.3372, fig|222.450.peg.4408, fig|222.450.peg.3371, fig|222.450.peg.633, fig|222.450.peg.5418, fig|222.450.peg.1876, fig|222.450.peg.818, fig|222.450.peg.1877, fig|222.450.peg.2766, fig|222.450.peg.1875, fig|222.450.peg.1904, fig|222.450.peg.1878